One subsystem of Path2Models BMID000000142396, a genome-scale metabolic model of Mycobacterium tuberculosis UT205: 3 reactions and 4 genes.
The model assigns no subsystems; reactions are grouped by the KEGG pathway of their KEGG reaction, so a group may be only a fragment of its pathway. Arrows are two-way because the pipeline did not curate directions.

1. L-Phenylalanine:2-oxoglutarate aminotransferase, EC 2.6.1.1, 2.6.1.24, 2.6.1.42, 2.6.1.5, 2.6.1.57, 2.6.1.58, 2.6.1.60, 2.6.1.7, 2.6.1.9
   2-oxoglutarate + L-phenylalanine <=> keto-phenylpyruvate + L-glutamate  (intracellular)
   Genes: UDA_1600 or UDA_2231c or UDA_3772

2. L-phenylalanine:pyruvate aminotransferase, EC 2.6.1.58
   pyruvate + L-phenylalanine <=> keto-phenylpyruvate + L-alanine zwitterion  (intracellular)
   Genes: UDA_1600 or UDA_2231c or UDA_3772

3. L-Lysine:NAD+ 6-oxidoreductase (deaminating), EC 1.4.1.18
   H2O + L-lysinium(1+) + NAD(+) <=> H(+) + NADH(2-) + NH4(+) + allysine zwitterion  (intracellular)
   Genes: UDA_3290c

Genes: UDA_1600, UDA_2231c, UDA_3772, UDA_3290c

Subsystem: Tropane, piperidine and pyridine alkaloid biosynthesis